One subsystem of Lachnobacterium_bovis_C6A12_[LacbovC6A12_FD]-draft (thh32/MiMiC2), a genome-scale metabolic model of Lachnobacterium bovis C6A12: 30 reactions and 5 genes.

1. Acetyl-CoA:acetyl-CoA C-acetyltransferase, EC 2.3.1.16, 2.3.1.9
   2 Acetyl-CoA <=> CoA + Acetoacetyl-CoA  (cytosol)
   Genes: scaffold00008_22032_20848

2. (S)-3-Hydroxybutanoyl-CoA:NAD+ oxidoreductase, EC 1.1.1.35
   NAD + (S)-3-Hydroxybutyryl-CoA <=> H+ + NADH + Acetoacetyl-CoA  (cytosol)
   Genes: scaffold00008_20719_19877

3. butanoyl-CoA:acetyl-CoA C-butanoyltransferase, EC 2.3.1.16
   Acetyl-CoA + Butyryl-CoA <=> CoA + 3-Oxohexanoyl-CoA  (cytosol)
   Genes: scaffold00008_22032_20848

4. (S)-Hydroxyhexanoyl-CoA:NAD+ oxidoreductase, EC 1.1.1.35
   NAD + (S)-Hydroxyhexanoyl-CoA <=> H+ + NADH + 3-Oxohexanoyl-CoA  (cytosol)
   Genes: scaffold00008_20719_19877

5. Propanoyl-CoA:carbon-dioxide ligase (ADP-forming), EC 6.4.1.3
   ATP + H2CO3 + Propionyl-CoA => Phosphate + H+ + ADP + D-methylmalonyl-CoA  (cytosol)
   Genes: scaffold00004_125836_127242 and scaffold00005_99743_101128

6. (S)-3-Hydroxybutanoyl-CoA hydro-lyase, EC 4.2.1.55
   (S)-3-Hydroxybutyryl-CoA <=> H2O + Crotonyl-CoA  (cytosol)

7. (3R)-3-Hydroxybutanoyl-CoA hydro-lyase, EC 4.2.1.55
   (R)-3-Hydroxybutanoyl-CoA <=> H2O + Crotonyl-CoA  (cytosol)

8. rxn03874, EC 4.2.1.55
   H2O + H+ + Crotonyl-CoA <=> 3-Hydroxybutanoyl-CoA  (cytosol)

9. 3-Hydroxypropionyl-CoA hydro-lyase, EC 4.2.1.17
   3-Hydroxypropanoyl-CoA <=> H2O + Acrylyl-CoA  (cytosol)
   Genes: scaffold00008_20719_19877 and scaffold00012_92589_93359

10. (S)-3-Hydroxyhexadecanoyl-CoA:NAD+ oxidoreductase, EC 1.1.1.35
   NAD + (S)-3-Hydroxyhexadecanoyl-CoA <=> H+ + NADH + 3-Oxopalmitoyl-CoA  (cytosol)
   Genes: scaffold00008_20719_19877

11. (S)-3-Hydroxydodecanoyl-CoA:NAD+ oxidoreductase, EC 1.1.1.35
   NAD + (S)-3-Hydroxydodecanoyl-CoA <=> H+ + NADH + 3-Oxododecanoyl-CoA  (cytosol)
   Genes: scaffold00008_20719_19877

12. (S)-Hydroxydecanoyl-CoA:NAD+ oxidoreductase, EC 1.1.1.35
   NAD + (S)-Hydroxydecanoyl-CoA <=> H+ + NADH + 3-Oxodecanoyl-CoA  (cytosol)
   Genes: scaffold00008_20719_19877

13. (S)-Hydroxyoctanoyl-CoA:NAD+ oxidoreductase, EC 1.1.1.35
   NAD + (S)-Hydroxyoctanoyl-CoA <=> H+ + NADH + 3-Oxooctanoyl-CoA  (cytosol)
   Genes: scaffold00008_20719_19877

14. 3alpha,7alpha,24-trihydroxy-5beta-cholestanoyl-CoA:NAD+ oxidoreductase, EC 1.1.1.35
   NAD + 3alpha,7alpha,24-Trihydroxy-5beta-cholestanoyl-CoA <=> H+ + NADH + 3alpha,7alpha-Dihydroxy-5beta-24-oxocholestanoyl-CoA  (cytosol)
   Genes: scaffold00008_20719_19877

15. 3alpha,7alpha,12alpha,24-tetrahydroxy-5beta-cholestanoyl-CoA:NAD+ oxidoreductase, EC 1.1.1.35
   NAD + 3alpha,7alpha,12alpha,24-Tetrahydroxy-5beta-cholestanoyl-CoA <=> H+ + NADH + 3alpha,7alpha,12alpha-Trihydroxy-5beta-24-oxocholestanoyl-CoA  (cytosol)
   Genes: scaffold00008_20719_19877

16. 3alpha,7alpha,12alpha,24-tetrahydroxy-5beta-cholestanoyl-CoA:NAD+ oxidoreductase, EC 1.1.1.35
   NAD + (24R,25R)-3alpha,7alpha,12alpha,24-Tetrahydroxy-5beta-cholestan-26- oyl-CoA <=> H+ + NADH + 3alpha,7alpha,12alpha-Trihydroxy-5beta-24-oxocholestanoyl-CoA  (cytosol)
   Genes: scaffold00008_20719_19877

17. (3S)-3-Hydroxyacyl-CoA:NAD+ oxidoreductase, EC 1.1.1.35
   NAD + (Hydroxymethylphenyl)succinyl-CoA <=> H+ + NADH + Benzoylsuccinyl-CoA  (cytosol)
   Genes: scaffold00008_20719_19877

18. (S)-3-hydroxyacyl-CoA:NAD+ oxidoreductase, EC 1.1.1.157
   H+ + NADH + 3-Oxoadipyl-CoA => NAD + (3S)-3-Hydroxyadipyl-CoA  (cytosol)
   Genes: scaffold00008_20719_19877

19. Acetyl-CoA carbon-dioxide ligase, EC 2.1.3.15
   Acetyl-CoA + carboxybiotin => Malonyl-CoA + BIOT  (cytosol)
   Genes: scaffold00004_125836_127242 and scaffold00005_99743_101128

20. (3S)-3-Hydroxyacyl-CoA:NAD+ oxidoreductase, EC 1.1.1.35
   NAD + (S)-3-Hydroxyacyl-CoA <=> H+ + NADH + 3-Oxoacyl-CoA  (cytosol)
   Genes: scaffold00008_20719_19877

21. (S)-3-Hydroxytetradecanoyl-CoA:NAD+ oxidoreductase, EC 1.1.1.35
   H+ + NADH + 3-Oxotetradecanoyl-CoA => NAD + (S)-3-Hydroxytetradecanoyl-CoA  (cytosol)
   Genes: scaffold00008_20719_19877

22. rxn07680, EC 1.1.1.35
   NAD + 3-Hydroxy-OPC8-CoA <=> H+ + NADH + 3-Oxo-OPC8-CoA  (cytosol)
   Genes: scaffold00008_20719_19877

23. rxn07684, EC 1.1.1.35
   NAD + 3-Hydroxy-OPC6-CoA <=> H+ + NADH + 3-Oxo-OPC6-CoA  (cytosol)
   Genes: scaffold00008_20719_19877

24. rxn07688, EC 1.1.1.35
   NAD + 3-Hydroxy-OPC4-CoA <=> H+ + NADH + 3-Oxo-OPC4-CoA  (cytosol)
   Genes: scaffold00008_20719_19877

25. 3-hydroxy-5-methylhex-4-enoyl-CoA:NAD+ oxidoreductase, EC 1.1.1.35
   NAD + 3-Hydroxy-5-methylhex-4-enoyl-CoA <=> H+ + NADH + 5-Methyl-3-oxo-4-hexenoyl-CoA  (cytosol)
   Genes: scaffold00008_20719_19877

26. 3-hydroxyacyl-CoA dehydrogenase (3-oxooctadecanoyl-CoA), EC 1.1.1.35
   NAD + (S)-3-Hydroxyoctadecanoyl-CoA => H+ + NADH + 3-Oxostearoyl-CoA  (cytosol)
   Genes: scaffold00008_20719_19877

27. butanoyl-CoA:carbon-dioxide ligase (ADP-forming), EC 6.4.1.3
   4 H+ + ATP + H2CO3 + Butyryl-CoA => Phosphate + ADP + Ethylmalonyl-CoA  (cytosol)
   Genes: scaffold00004_125836_127242 and scaffold00005_99743_101128

28. 3-Hydroxy-2-methylpropanoate:NAD+ oxidoreductase, EC 1.1.1.35
   NAD + (2R)-3-hydroxy-2-methylpropanoate <=> H+ + NADH + (2S)-2-methyl-3-oxopropanoate  (cytosol)
   Genes: scaffold00008_20719_19877

29. biotin-carboxyl-carrier-protein:carbon-dioxide ligase (ADP-forming), EC 6.3.4.14
   ATP + H2CO3 + Holo-[carboxylase] => Phosphate + H+ + ADP + Carboxybiotin-carboxyl-carrier protein  (cytosol)
   Genes: scaffold00004_125836_127242 and scaffold00005_99743_101128

30. Acetyl-CoA:carbon-dioxide ligase (ADP-forming), EC 2.1.3.15
   Acetyl-CoA + Carboxybiotin-carboxyl-carrier protein => Malonyl-CoA + Holo-[carboxylase]  (cytosol)
   Genes: scaffold00004_125836_127242 and scaffold00005_99743_101128

Subsystem: 3-hydroxypropanoate/4-hydroxybutanate cycle